1648923.37 (emmamglass/ProbioticsAndWomensHealth): Nitrogen metabolism
Organism: Bacillus paralicheniformis
5 reactions and 21 genes.
The model file names no subsystems; reactions are grouped by the subsystem or pathway that their identifiers have in BiGG, VMH, KEGG or MetaCyc, so a group may be only a fragment of its pathway.
Identifiers like blh:BaLi_c41620 are KEGG genes, often of other species, which seem to stand in for this genome's matching genes.

1. ATP:carbamate phosphotransferase, EC 2.7.2.2
   Carbamate + ATP ⇌ ADP + Carbamoylphosphate  (cytosol)
   Genes: haxi:HAALTHF_04080n or blh:BaLi_c41620 or blh:BaLi_c13430 or blh:BaLi_c13420 or ctc:CTC_01706 or blh:BaLi_c18050 or blh:BaLi_c18040 or blh:BaLi_c12590 or carc:NY10_818

2. ethylnitronate:oxygen 2-oxidoreductase (nitrite-forming), EC 1.13.12.16
   Ethylnitronate + O2 + H+ + FMNH2 ⇌ H2O + FMN + Acetaldehyde + Nitrite  (cytosol)
   Genes: abut:Ami103574_14870 or bao:BAMF_2926 or amic:Ami3637_09295 or blh:BaLi_c33800

3. ammonium-hydroxide:NADP+ oxidoreductase, EC 1.7.1.4
   Nitrite + 3 NADH + 4 H+ → NH4OH + H2O + 3 NAD  (cytosol)
   Genes: blh:BaLi_c05030 or tma:TM0754 or blh:BaLi_c05050 or txy:Thexy_1692 or blh:BaLi_c05060

4. Ferredoxin--Nitrite Reductase, EC 1.7.7.1
   7 H+ + Nitrite + 6 Reducedferredoxin ⇌ 2 H2O + NH3 + 6 Oxidizedferredoxin  (cytosol)
   Genes: fmr:Fuma_05799

5. reduced ferredoxin:dinitrogen oxidoreductase (ATP-hydrolysing), EC 1.18.6.1
   N2 + 16 H2O + 16 ATP + 8 Reducedferredoxin ⇌ H2 + 16 ADP + 16 Phosphate + 2 NH3 + 6 H+ + 8 Oxidizedferredoxin  (cytosol)
   Genes: mvn:Mevan_1152 or ipo:Ilyop_1410